complete metabolite info (LewisLabUCSD/celegans_reconciliation): folate biosynthesis
Organism: an organism or community that the file does not name
31 reactions and 12 genes.

1. GTP cyclohydrolase I (GTPCI_c), EC 3.5.4.16
   H2O [cytosol] + GTP [nucleus] <-> 7,8-dihydroneopterin triphosphate [nucleus] + formate [cytosol]
   Genes: cat-4
   Note: proteins: F32G8.6

2. S-formylglutathione hydrolase (SFGTH_c), EC 3.1.2.12
   L-seryl-tRNAsec [cytosol] + H2O [cytosol] <-> formate [cytosol] + H+ [mitochondrion] + glutathione [nucleus]
   Genes: Y48G10A.1
   Note: proteins: Y48G10A.1

3. Formate--tetrahydrofolate ligase (FTHFL_c), EC 6.3.4.3
   formate [cytosol] + ATP [cytosol] + tetrahydrofolate [mitochondrion] <-> phosphate [cytosol] + H+ [mitochondrion] + ADP [nucleus] + 10-formyl-tetrahydrofolate [cytosol]
   Genes: K07E3.4
   Note: proteins: MONOMER909-538

4. Methylenetetrahydrofolate dehydrogenase (NADP+) (MTHFD_c), EC 1.5.1.5
   H2O [cytosol] + 5,10-methenyltetrahydrofolate [mitochondrion] <-> 10-formyl-tetrahydrofolate [cytosol]
   Genes: dao-3
   Note: proteins: K07E3.3

5. Methenyltetrahydrofolate cyclohydrolase (MTHFC_c), EC 3.5.4.9
   H2O [cytosol] + 5,10-methenyltetrahydrofolate [mitochondrion] <-> H+ [mitochondrion] + 10-formyl-tetrahydrofolate [cytosol]
   Genes: dao-3
   Note: proteins: K07E3.3

6. RXN_2961_c, EC 4.4.1.22
   S-hydroxymethylglutathione <-> formaldehyde + glutathione  (nucleus)
   Note: Spontaneous reaction

7. RXN_2881_c
   tetrahydrofolate [mitochondrion] + formaldehyde [nucleus] <-> H2O [cytosol] + 5,10-methylene-THF [cytosol]
   Note: Spontaneous reaction

8. Methylenetetrahydrofolate reductase (NADPH) (MTHFR2_c), EC 1.5.1.20
   H+ [mitochondrion] + 5,10-methylene-THF [cytosol] + NADH [extracellular space] -> 5-methyl-tetrahydrofolate [cytosol] + NAD+ [cytosol]
   Genes: C06A8.1
   Note: proteins: MONOMER909-3569

9. Methylenetetrahydrofolate dehydrogenase (NAD+) (MTHFD2_c), EC 1.5.1.15
   5,10-methylene-THF [cytosol] + NAD+ [cytosol] -> NADH [extracellular space] + 5,10-methenyltetrahydrofolate [mitochondrion]
   Genes: dao-3
   Note: proteins: K07E3.3

10. 6-pyruvoyltetrahydropterin synthase (PTHPS_c), EC 4.2.3.12
   7,8-dihydroneopterin triphosphate [nucleus] -> 6-pyruvoyl tetrahydropterin [cytosol] + PPPi [cytosol]
   Genes: ptps-1
   Note: proteins: MONOMER909-4571

11. Sepiapterin reductase (RXN_8853_c), EC 1.1.1.153
   6-pyruvoyl tetrahydropterin [cytosol] + 2 NADPH [cytosol] -> tetrahydrobiopterin [cytosol] + 2 NADP+ [extracellular space]

12. alkaline phosphatase (RXN909_112_c), EC 3.1.3.1
   7,8-dihydroneopterin triphosphate [nucleus] + 3 H2O [cytosol] <-> 7,8-dihydro-D-neopterin [extracellular space] + 3 phosphate [cytosol] + 3 H+ [mitochondrion]
   Genes: Y105C5B.3
   Note: proteins: Y105C5B.3

13. GTP cyclohydrolase I (GTPCI_n), EC 3.5.4.16
   H2O [mitochondrion] + GTP [mitochondrion] <-> 7,8-dihydroneopterin triphosphate [extracellular space] + formate [mitochondrion]
   Genes: cat-4
   Note: proteins: F32G8.6

14. 6-pyruvoyltetrahydropterin synthase (PTHPS_n), EC 4.2.3.12
   7,8-dihydroneopterin triphosphate [extracellular space] -> 6-pyruvoyl tetrahydropterin [nucleus] + PPPi [nucleus]
   Genes: ptps-1
   Note: proteins: MONOMER909-4571

15. Sepiapterin reductase (RXN_8853_n), EC 1.1.1.153
   6-pyruvoyl tetrahydropterin [nucleus] + 2 NADPH [nucleus] -> tetrahydrobiopterin [cytosol] + 2 NADP+ [cytosol]

16. Folatepolyglutamate(n) (RXN_3741_c), EC 3.4.19.9
   H2O [cytosol] -> L-glutamate [extracellular space] + a folylpolyglutamate(n) [extracellular space]

17. 7,8-dihydropteroate:L-glutamate ligase (ADP-forming) (RXN909_221_c), EC 6.3.2.17
   L-glutamate [extracellular space] + ATP [cytosol] + 7,8-dihydropteroate [cytosol] -> phosphate [cytosol] + ADP [nucleus] + 7,8-dihydrofolate [cytosol]
   Genes: F25B5.6
   Note: proteins: F25B5.6

18. Dihydrofolate reductase (DHFR_c), EC 1.5.1.3
   tetrahydrofolate [mitochondrion] + NADP+ [extracellular space] <-> H+ [mitochondrion] + 7,8-dihydrofolate [cytosol] + NADPH [cytosol]
   Genes: dhfr-1
   Note: proteins: C36B1.7

19. RXN_3742_c, EC 6.3.2.17
   L-glutamate [extracellular space] + ATP [cytosol] -> phosphate [cytosol] + ADP [nucleus] + a folylpolyglutamate(n) [extracellular space]
   Genes: F25B5.6
   Note: proteins: F25B5.6

20. Formate--tetrahydrofolate ligase (FTHFL_m), EC 6.3.4.3
   formate [extracellular space] + ATP [extracellular space] + tetrahydrofolate [mitochondrion] <-> phosphate [mitochondrion] + H+ [cytosol] + ADP [extracellular space] + 10-formyl-tetrahydrofolate [mitochondrion]
   Genes: K07E3.4
   Note: proteins: MONOMER909-538

21. Methylenetetrahydrofolate dehydrogenase (NADP+) (MTHFD_m), EC 1.5.1.5
   H2O [extracellular space] + 5,10-methenyltetrahydrofolate [cytosol] <-> 10-formyl-tetrahydrofolate [mitochondrion]
   Genes: dao-3
   Note: proteins: K07E3.3

22. Methenyltetrahydrofolate cyclohydrolase (MTHFC_m), EC 3.5.4.9
   H2O [extracellular space] + 5,10-methenyltetrahydrofolate [cytosol] <-> H+ [cytosol] + 10-formyl-tetrahydrofolate [mitochondrion]
   Genes: dao-3
   Note: proteins: K07E3.3

23. 7,8-dihydropteroate:L-glutamate ligase (ADP-forming) (RXN909_221_m), EC 6.3.2.17
   L-glutamate [cytosol] + ATP [extracellular space] + 7,8-dihydropteroate [cytosol] -> phosphate [mitochondrion] + ADP [extracellular space] + 7,8-dihydrofolate [extracellular space]
   Genes: F25B5.6
   Note: proteins: F25B5.6

24. 5-formyltetrahydrofolate cyclo-ligase (FTHFCL_c), EC 6.3.3.2
   H+ [mitochondrion] + ATP [cytosol] + 5-formyl-tetrahydrofolate [cytosol] -> phosphate [cytosol] + ADP [nucleus] + 5,10-methenyltetrahydrofolate [mitochondrion]
   Genes: Y106G6E.4
   Note: proteins: Y106G6E.4

25. RXN_3742_m, EC 6.3.2.17
   L-glutamate [cytosol] + ATP [extracellular space] -> phosphate [mitochondrion] + ADP [extracellular space] + a folylpolyglutamate(n) [cytosol]
   Genes: F25B5.6
   Note: proteins: F25B5.6

26. dihydrofolate reductase (RXN909_22_c), EC 1.5.1.3
   tetrahydrofolate [mitochondrion] + 2 NADP+ [extracellular space] -> 2 H+ [mitochondrion] + folate [mitochondrion] + 2 NADPH [cytosol]
   Genes: dhfr-1
   Note: proteins: C36B1.7

27. dihydrofolate reductase (RXN909_23_c), EC 1.5.1.3
   2 H+ [mitochondrion] + folate [mitochondrion] + 2 NADPH [cytosol] -> 7,8-dihydrofolate [cytosol] + 2 NADP+ [extracellular space]
   Genes: dhfr-1
   Note: proteins: C36B1.7

28. RXN0_276_c, EC 1.-.-.-
   NAD+ [cytosol] + S-hydroxymethylglutathione [nucleus] -> L-seryl-tRNAsec [cytosol] + H+ [mitochondrion] + NADH [extracellular space]
   Genes: H24K24.3
   Note: proteins: MONOMER909-1699

29. Methylenetetrahydrofolate dehydrogenase (NAD+) (MTHFD2_m), EC 1.5.1.15
   5,10-methylene-THF + NAD+ -> NADH + 5,10-methenyltetrahydrofolate  (cytosol)
   Genes: dao-3
   Note: proteins: K07E3.3

30. RXN_7908_c, EC 4.2.1.96
   4-alpha-hydroxy-tetrahydrobiopterin -> H2O + dihydrobiopterin  (cytosol)
   Genes: pcbd-1
   Note: proteins: T10B11.1

31. RXN_7908_m, EC 4.2.1.96
   4-alpha-hydroxy-tetrahydrobiopterin [mitochondrion] -> H2O [extracellular space] + dihydrobiopterin [cytosol]
   Genes: pcbd-1
   Note: proteins: T10B11.1

Genes: C06A8.1, cat-4, Y48G10A.1, dao-3, K07E3.4, F25B5.6, dhfr-1, ptps-1, Y106G6E.4, H24K24.3, Y105C5B.3, pcbd-1